Pathway: Epithelial cell signaling in Helicobacter pylori infection - Helicobacter pylori F16
KEGG pathway hef05120
Organism: Helicobacter pylori F16 (Prokaryotes > Bacteria > Campylobacterota > Helicobacter)
Derived from the reference map by orthology, which does not show that the pathway is active here.
Class: Human Diseases > Infectious disease: bacterial

[Interactions and regulation (reference wiring, genes placed by orthology)]
* cagA group (cagA, cag1, cag3, cag4, cag5, virB11-2, virB11-4, cagZ, cagY, cagX, cagW, cagV, cagU, cagT, cagS, cagM, cagN, cagL, cagI, cagH, cagG, cagF, cagE, cagD, cagC) activates cagA.
* ureI is linked to the complex of ureC + ureA via Urea.
* Ammonia is linked to the complex of ureC + ureA (relation type not given).
* babA is linked to Lewis b antigen (relation type not given).
* vacA is linked to Cl- (relation type not given).
* omp17 activates Sialyl Lewis x antigen.

[Genes]
* ureC (HPF16_0084): urease subunit alpha [K01428; EC 3.5.1.5]
* ureI (HPF16_0083): urea transporter [K03191]
* virB11-2 (HPF16_0830): cag pathogenicity island protein [K03196; EC 7.4.2.8]
* virB11-4 (HPF16_1319): Type IV secretion system ATPase [K03196; EC 7.4.2.8]
* HPF16_0176: collagenase [K08303; EC 3.4.-.-]
* vacA (HPF16_0872): vacuolating cytotoxin A [K11028]
* cag1 (HPF16_0834): cag pathogenicity island protein [K12086]
* cag3 (HPF16_0833): cag pathogenicity island protein [K12088]
* cag4 (HPF16_0832): cag island protein [K12089]
* cag5 (HPF16_0831): cag pathogenicity island protein [K12090]
* cagZ (HPF16_0829): cag pathogenicity island protein [K12091]
* cagY (HPF16_0828): cag island protein [K12092]
* cagX (HPF16_0827): cag pathogenicity island protein [K12093]
* cagW (HPF16_0826): cag pathogenicity island protein [K12094]
* cagV (HPF16_0825): cag pathogenicity island protein [K12095]
* cagU (HPF16_0824): cag pathogenicity island protein [K12096]
* cagT (HPF16_0823): cag pathogenicity island protein [K12097]
* cagS (HPF16_0822): cag pathogenicity island protein [K12098]
* cagM (HPF16_0821): cag pathogenicity island protein [K12101]
* cagN (HPF16_0820): cag pathogenicity island protein [K12102]
* cagL (HPF16_0819): cag pathogenicity island protein [K12103]
* cagI (HPF16_0818): cag pathogenicity island protein [K12104]
* cagH (HPF16_0817): cag island protein [K12105]
* cagG (HPF16_0816): cag pathogenicity island protein [K12106]
* cagF (HPF16_0815): cag pathogenicity island protein [K12107]
* cagE (HPF16_0814): DNA transfer protein [K12108; EC 7.4.2.8]
* cagD (HPF16_0813): cag pathogenicity island protein [K12109]
* cagC (HPF16_0812): cag pathogenicity island protein [K12110]
* ureA (HPF16_0085): bifunctional urease subunit gamma/beta [K14048; EC 3.5.1.5]
* cagA (HPF16_0811): cytotoxicity-associated immunodominant antigen [K15842]
* alpA (HPF16_0893): outer membrane protein HopC/AlpA [K15843]
* hopZ (HPF16_0007): outer membrane protein HopZ [K15845]
* hpaA (HPF16_0565): neuraminyllactose-binding hemagglutinin [K15846]
* hpaA-2 (HPF16_0861): neuraminyllactose-binding hemagglutinin [K15846]
* hpaA-3 (HPF16_0983): neuraminyllactose-binding hemagglutinin [K15846]
* babA (HPF16_0879): outer membrane protein BabA [K15847]
* omp17 (HPF16_0638): outer membrane protein SabA [K15848]

[Modules complete in this genome]
* Helicobacter pylori pathogenicity signature, cagA pathogenicity island (M00564)
